Starch and sucrose metabolism in Streptomyces coelicolor A3(2)
Subsystem of modelS (sulheim/iKS1317), a genome-scale metabolic model of Streptomyces coelicolor A3(2). It holds 3 reactions and 16 genes.
The model file names no subsystems; reactions are grouped by the subsystem or pathway that their identifiers have in BiGG, VMH, KEGG or MetaCyc, so a group may be only a fragment of its pathway.

- Cellobiose + H2O → 2 D-Glucose in the cytoplasm. b-glucosidase (cellobiose) (EC 3.2.1.21), encoded by SC5G9.02 [SCO0293] or SCF51A.36 [SCO0458] or SCG22.05 [SCO1059] or SCC117.04 [SCO2531] or 2SCC13.06 [SCO2798] or SC5H4.09c [SCO5685] or SCO6597 or SC1F2.01 [SCO6604] or SC1H10.20 [SCO7031] or SC5F1.12 [SCO7558]. KEGG R00306; MetaNetX MNXR398.
- H2O + Maltose → 2 D-Glucose in the cytoplasm. alpha-glucosidase (EC 3.2.1.20), encoded by SC1A8A.14 [SCO1394] or SCO2228 or SCH63.27 [SCO3780] or aglA [SCO7010]. KEGG R00028; MetaNetX MNXR1224.
- H2O + Maltotriose → D-Glucose + Maltose in the extracellular. Maltodextrin glucosidase (maltotriose) (EC 3.2.1.20), encoded by aml [SCO7019] or amlB [SCO7020]. MetaNetX MNXR82501.

Genes: SC5G9.02, SCF51A.36, SCG22.05, SCC117.04, 2SCC13.06, SC5H4.09c, SCO6597, SC1F2.01, SC1H10.20, SC5F1.12, SC1A8A.14, SCO2228, SCH63.27, aglA, aml, amlB